Unassigned in Escherichia sp TW09308
Subsystem of AGORA2 Escherichia sp TW09308, a genome-scale metabolic model of Escherichia sp TW09308, version 2.01. It holds 5 reactions and 5 genes.

1. Propanoate:CoA ligase (AMP-forming) irreversible (r0318i)
   ATP + H+ + Propionate → Propinol adenylate + Diphosphate  (cytosol)
   Genes: ESM_RS0108625

2. Propinol Adenylate:Coa Ligase (AMP-Forming) Ec:6.2.1.17 Ec:6.2.1.1 (r0220)
   Propinol adenylate + CoA ⇌ AMP + H+ + Propanoyl-CoA  (cytosol)
   Genes: ESM_RS0108625
   MetaNetX MNXR5630

3. ATP:(R)-Glycerate 3-Phosphotransferase Ec:2.7.1.31 (r0339)
   ATP + D-glycerate → 3-Phospho-D-glycerate + ADP + H+  (cytosol)
   Genes: ESM_RS0111800 or ESM_RS0120700
   MetaNetX MNXR2756

4. Isocitrate:NADP+ Oxidoreductase (Decarboxylating) Ec:1.1.1.42 (r0422)
   Isocitrate + NADP+ ⇌ oxalatosuccinate(3-) + H+ + NADPH  (cytosol)
   Genes: ESM_RS1000000127305 or ESM_RS0117475
   KEGG R01899; MetaNetX MNXR105340

5. Oxalosuccinate:NADP+ Oxidoreductase (Decarboxylating) Ec:1.1.1.42 (r0082)
   oxalatosuccinate(3-) + H+ → 2-Oxoglutarate + CO2  (cytosol)
   Genes: ESM_RS0117475 or ESM_RS1000000127305
   KEGG R00268; MetaNetX MNXR105305